Metabolic pathways - Trypanosoma cruzi (part 3 of 4)
KEGG pathway tcr01100
Organism: Trypanosoma cruzi (Eukaryotes > Protists > Euglenozoa > Kinetoplasts)
Projected from a reference pathway through KEGG orthologs, so not all of it need apply to this organism.

[Further reactions]
  (GlcN)1 (Ino(acyl)-P)1 (Man)3 (EtN)1 (P)1 <=> (GlcN)1 (Ino(acyl)-P)1 (Man)3 (EtN)2 (P)2. Phosphatidylethanolamine + G00149 <=> 1,2-Diacyl-sn-glycerol + G13044 (R08107, EC 2.7.-.-). Catalysed by GPI ethanolamine phosphate transferase 3 subunit O: 503979.10, 507667.11.
  2-Methoxy-6-all-trans-polyprenyl-1,4-benzoquinol <=> 5-Methoxy-2-methyl-3-(all-trans-polyprenyl)benzene-1,4-diol. S-Adenosyl-L-methionine + 2-Methoxy-6-all-trans-polyprenyl-1,4-benzoquinol <=> S-Adenosyl-L-homocysteine + 5-Methoxy-2-methyl-3-(all-trans-polyprenyl)benzene-1,4-diol (R09737, EC 2.1.1.201). Catalysed by 2-methoxy-6-polyprenyl-1,4-benzoquinol methylase: 503823.160, 510285.60.
  5-Methoxy-2-methyl-3-(all-trans-polyprenyl)benzene-1,4-diol <=> 3-Demethylubiquinol. 5-Methoxy-2-methyl-3-(all-trans-polyprenyl)benzene-1,4-diol + Reduced acceptor + Oxygen <=> 3-Demethylubiquinol + Acceptor + H2O (R12067, EC 1.14.99.60). Catalysed by 3-demethoxyubiquinol 3-hydroxylase: 508153.170, 508183.10.
  L-Homoserine <=> O-Phospho-L-homoserine. ATP + L-Homoserine <=> ADP + O-Phospho-L-homoserine (R01771, EC 2.7.1.39). Catalysed by homoserine kinase: 503597.10, 509167.150.
  5-Carboxy-2-pentenoyl-CoA <=> (3S)-3-Hydroxyadipyl-CoA. 5-Carboxy-2-pentenoyl-CoA + H2O <=> (3S)-3-Hydroxyadipyl-CoA (R06942, EC 4.2.1.17). Catalysed by enoyl-CoA hydratase: 508153.130.
  (3S)-3-Hydroxyadipyl-CoA <=> 3-Oxoadipyl-CoA. (3S)-3-Hydroxyadipyl-CoA + NAD+ <=> 3-Oxoadipyl-CoA + NADH + H+ (R06941, EC 1.1.1.35). Catalysed by 3-hydroxyacyl-CoA dehydrogenase: 509717.90, 510105.240.
  3-Oxoadipyl-CoA <=> Succinyl-CoA. Succinyl-CoA + Acetyl-CoA <=> CoA + 3-Oxoadipyl-CoA (R00829, EC 2.3.1.16). Catalysed by acetyl-CoA acyltransferase: 509463.30, 510507.20, 511389.150.
  3-Hydroxy-L-kynurenine <=> 3-Hydroxyanthranilate. 3-Hydroxy-L-kynurenine + H2O <=> 3-Hydroxyanthranilate + L-Alanine (R02668, EC 3.7.1.3). Catalysed by kynureninase: 503881.10, 508119.110.
  Nicotinate D-ribonucleotide <=> Deamino-NAD+. ATP + Nicotinate D-ribonucleotide <=> Diphosphate + Deamino-NAD+ (R03005, EC 2.7.7.1, 2.7.7.18). Catalysed by nicotinamide mononucleotide adenylyltransferase: 507047.170.
  Deamino-NAD+ <=> NAD+. ATP + Deamino-NAD+ + L-Glutamine + H2O <=> AMP + Diphosphate + NAD+ + L-Glutamate (R00257, EC 6.3.5.1). Catalysed by NAD+ synthase (glutamine-hydrolysing): 427789.30, 506221.80.
  3-Methoxy-4-hydroxy-5-polyprenylbenzoate <=> 2-Polyprenyl-6-methoxyphenol. 3-Methoxy-4-hydroxy-5-polyprenylbenzoate <=> 2-Polyprenyl-6-methoxyphenol + CO2 (R08772, EC 4.1.1.130). Catalysed by 4-hydroxy-3-methoxy-5-polyprenylbenzoate decarboxylase: 506753.170, 510357.70.
  2-Polyprenyl-3-methyl-6-methoxy-1,4-benzoquinone <=> 2-Polyprenyl-3-methyl-5-hydroxy-6-methoxy-1,4-benzoquinone. 2-Polyprenyl-3-methyl-6-methoxy-1,4-benzoquinone + NADH + Oxygen <=> 2-Polyprenyl-3-methyl-5-hydroxy-6-methoxy-1,4-benzoquinone + NAD+ + H2O (R13408, EC 1.14.13.253). Catalysed by 3-demethoxyubiquinone 3-hydroxylase (NADH): 508153.170, 508183.10.
  D-Fructose 6-phosphate <=> D-Mannose 6-phosphate. D-Mannose 6-phosphate <=> D-Fructose 6-phosphate (R00772, EC 5.3.1.8). Catalysed by mannose-6-phosphate isomerase: 503677.10, 511717.90.
  N-Acetyl-L-citrulline <=> L-Citrulline. N-Acetyl-L-citrulline + H2O <=> Acetate + L-Citrulline (R09107, EC 3.5.1.16). Catalysed by acetylornithine deacetylase: 507657.10, 507657.20, 507689.30, 507689.40, 507689.50, 508971.40, 510837.20, 511391.120.
  Acetate <=> Acetyl-CoA. ATP + Acetate + CoA <=> AMP + Diphosphate + Acetyl-CoA (R00235, EC 6.2.1.1). Catalysed by acetyl-CoA synthetase: 504427.110, 509331.30.
  Phosphoenolpyruvate <=> 3-Phosphonopyruvate (R00661, EC 5.4.2.9). Catalysed by phosphoenolpyruvate phosphomutase: 508851.189, 511589.140.
  3-Phosphonopyruvate <=> Phosphonoacetaldehyde. 3-Phosphonopyruvate <=> Phosphonoacetaldehyde + CO2 (R04053, EC 4.1.1.82). Catalysed by phosphonopyruvate decarboxylase: 505965.50.
  AMP <=> IMP. AMP + H2O <=> IMP + Ammonia (R00181, EC 3.5.4.6). Catalysed by AMP deaminase: 410589.10, 506885.390, 508273.10.
  2-trans,6-trans-Farnesal <=> Farnesoic acid. 2-trans,6-trans-Farnesal + NAD+ + H2O <=> Farnesoic acid + NADH + H+ (R08146, EC 1.2.1.3). Catalysed by aldehyde dehydrogenase (NAD+): 507023.120, 511751.120.
  Ammonia <=> L-Glutamine. ATP + L-Glutamate + Ammonia <=> ADP + Orthophosphate + L-Glutamine (R00253, EC 6.3.1.2). Catalysed by glutamine synthetase: 503405.10, 508175.370.
  (2R)-3-Sulfolactate <=> 3-Sulfopyruvate. (2R)-3-Sulfolactate + NAD+ <=> 3-Sulfopyruvate + NADH + H+ (R07136, EC 1.1.1.37). Catalysed by malate dehydrogenase: 506937.10, 510437.40; malate dehydrogenase: 506195.110, 506503.69, 507883.100, 507883.109, 511293.69.
  N-Acetylornithine <=> L-Ornithine. N-Acetylornithine + H2O <=> Acetate + L-Ornithine (R00669, EC 3.5.1.16). Catalysed by acetylornithine deacetylase: 507657.10, 507657.20, 507689.30, 507689.40, 507689.50, 508971.40, 510837.20, 511391.120.
  L-Tyrosine <=> 3-(4-Hydroxyphenyl)pyruvate. L-Tyrosine + 2-Oxoglutarate <=> 3-(4-Hydroxyphenyl)pyruvate + L-Glutamate (R00734, EC 2.6.1.1, 2.6.1.5). Catalysed by tyrosine aminotransferase: 508535.50, 510187.20, 510187.30, 510187.40, 510187.50, 510187.70, 510795.10, 511461.20; aspartate aminotransferase, cytoplasmic: 503679.10, 503841.70; aspartate aminotransferase, mitochondrial: 510945.70.
  3-Hydroxypropionyl-CoA <=> 3-Hydroxypropanoate. 3-Hydroxypropanoate + CoA <=> 3-Hydroxypropionyl-CoA + H2O (R03158, EC 3.1.2.4). Catalysed by 3-hydroxyisobutyryl-CoA hydrolase: 511529.160.
  O-Phospho-L-homoserine <=> L-Threonine. O-Phospho-L-homoserine + H2O <=> L-Threonine + Orthophosphate (R01466, EC 4.2.3.1). Catalysed by threonine synthase: 504213.80, 508857.160.
  Acetoacetate <=> (R)-3-Hydroxybutanoate. (R)-3-Hydroxybutanoate + NAD+ <=> Acetoacetate + NADH + H+ (R01361, EC 1.1.1.30). Catalysed by 3-hydroxybutyrate dehydrogenase: 506567.70, 507049.60.
  3-Aminopropanal <=> beta-Alanine. 3-Aminopropanal + NAD+ + H2O <=> beta-Alanine + NADH + H+ (R00904, EC 1.2.1.3). Catalysed by aldehyde dehydrogenase (NAD+): 507023.120, 511751.120.
  N-Acetyl-alpha-D-galactosamine 1-phosphate <=> UDP-N-acetyl-D-galactosamine. UTP + N-Acetyl-alpha-D-galactosamine 1-phosphate <=> Diphosphate + UDP-N-acetyl-D-galactosamine (R10183, EC 2.7.7.83). Catalysed by UDP-N-acetylglucosamine/UDP-N-acetylgalactosamine diphosphorylase: 504153.180.
  Glycerone <=> Glycerone phosphate. ATP + Glycerone <=> ADP + Glycerone phosphate (R01011, EC 2.7.1.29). Catalysed by triose/dihydroxyacetone kinase / FAD-AMP lyase (cyclizing): 507011.200.
  Agmatine <=> Putrescine. Agmatine + H2O <=> Putrescine + Urea (R01157, EC 3.5.3.11). Catalysed by agmatinase: 509497.30, 510947.40.
  N4-Acetylaminobutanal <=> 4-Acetamidobutanoate. N4-Acetylaminobutanal + NAD+ + H2O <=> 4-Acetamidobutanoate + NADH + H+ (R05050, EC 1.2.1.3). Catalysed by aldehyde dehydrogenase (NAD+): 507023.120, 511751.120.
  L-Glutamyl 5-phosphate <=> L-Glutamate 5-semialdehyde. L-Glutamate 5-semialdehyde + Orthophosphate + NADP+ <=> L-Glutamyl 5-phosphate + NADPH + H+ (R03313, EC 1.2.1.41). Catalysed by glutamate-5-semialdehyde dehydrogenase: 509067.70, 511023.10.
  2,5-Dioxopentanoate <=> 2-Oxoglutarate. 2,5-Dioxopentanoate + NADP+ + H2O <=> 2-Oxoglutarate + NADPH + H+ (R00264, EC 1.2.1.3). Catalysed by aldehyde dehydrogenase (NAD+): 507023.120, 511751.120.
  Guanine <=> Xanthine. Guanine + H2O <=> Xanthine + Ammonia (R01676, EC 3.5.4.3). Catalysed by guanine deaminase: 504431.100, 507951.150.
  Phenylpyruvate <=> L-Phenylalanine. L-Phenylalanine + 2-Oxoglutarate <=> Phenylpyruvate + L-Glutamate (R00694, EC 2.6.1.1, 2.6.1.5). Catalysed by tyrosine aminotransferase: 508535.50, 510187.20, 510187.30, 510187.40, 510187.50, 510187.70, 510795.10, 511461.20; aspartate aminotransferase, cytoplasmic: 503679.10, 503841.70; aspartate aminotransferase, mitochondrial: 510945.70.
  Succinate semialdehyde <=> Succinate. Succinate semialdehyde + NAD+ + H2O <=> Succinate + NADH + H+ (R00713, EC 1.2.1.16). Catalysed by succinate-semialdehyde dehydrogenase / glutarate-semialdehyde dehydrogenase: 507641.60.
  Succinate semialdehyde <=> Succinate. Succinate semialdehyde + NADP+ + H2O <=> Succinate + NADPH + H+ (R00714, EC 1.2.1.16, 1.2.1.79). Catalysed by succinate-semialdehyde dehydrogenase / glutarate-semialdehyde dehydrogenase: 507641.60.
  (Gal)2 (GlcA)1 (Xyl)1 (Ser)1 <=> (Gal)2 (GlcA)1 (GlcNAc)1 (Xyl)1 (Ser)1. UDP-N-acetyl-D-glucosamine + G00157 <=> UDP + G00162 (R05930, EC 2.4.1.223). Catalysed by alpha-1,4-N-acetylglucosaminyltransferase EXTL2: 510279.240.
  1-Acylglycerol <=> Glycerol. 1-Acylglycerol + H2O <=> Glycerol + Fatty acid (R01351, EC 3.1.1.23). Catalysed by acylglycerol lipase: 506489.20.
  UDP-glucuronate <=> UDP-D-xylose. UDP-glucuronate <=> UDP-D-xylose + CO2 (R01384, EC 4.1.1.35). Catalysed by UDP-glucuronate decarboxylase: 509051.30, 509965.380.
  D-Glucuronate 1-phosphate <=> UDP-glucuronate. UTP + D-Glucuronate 1-phosphate <=> Diphosphate + UDP-glucuronate (R01381, EC 2.7.7.64). Catalysed by UDP-sugar pyrophosphorylase: 503493.10, 511761.10.
  Sphingosine 1-phosphate <=> Ethanolamine phosphate. Sphingosine 1-phosphate <=> Ethanolamine phosphate + Hexadecenal (R06516, EC 4.1.2.27). Catalysed by sphinganine-1-phosphate aldolase: 506941.150, 511511.150.
  D-Glucose 1-phosphate <=> D-Glucose 6-phosphate (R08639, EC 5.4.2.2). Catalysed by phosphoglucomutase: 506405.10, 508637.90, 511911.130.
  beta-L-Arabinose 1-phosphate <=> UDP-L-arabinose. UTP + beta-L-Arabinose 1-phosphate <=> Diphosphate + UDP-L-arabinose (R03077, EC 2.7.7.64). Catalysed by UDP-sugar pyrophosphorylase: 503493.10, 511761.10.
  L-Fucose <=> L-Fucose 1-phosphate. ATP + L-Fucose <=> ADP + L-Fucose 1-phosphate (R03161, EC 2.7.1.52). Catalysed by fucokinase: 508379.10.
  Hexadecanoic acid <=> Palmitoyl-CoA. ATP + Hexadecanoic acid + CoA <=> AMP + Palmitoyl-CoA + Diphosphate (R01280, EC 6.2.1.3). Catalysed by long-chain-fatty-acid---CoA ligase: 503575.50, 504089.40, 504177.10, 504177.20, 506261.10, 506829.100, 510151.10, 510943.33, 511581.10.
  Ubiquinone + NADH + H+ => Ubiquinol + NAD+. Ubiquinone + NADH + H+ + 4 H+ <=> Ubiquinol + NAD+ + 4 H+ (R11945, EC 7.1.1.2). Catalysed by NADH dehydrogenase (ubiquinone) Fe-S protein 1: 509809.10, 511261.30; NADH dehydrogenase (ubiquinone) Fe-S protein 7: 503893.80, 508507.59; NADH dehydrogenase (ubiquinone) flavoprotein 1: 507869.10, 508399.10; NADH dehydrogenase (ubiquinone) flavoprotein 2: 506513.190, 511323.50.
  Ubiquinone + Succinate <=> Ubiquinol + Fumarate (R13223, EC 1.3.5.1). Catalysed by succinate dehydrogenase (ubiquinone) flavoprotein subunit: 506399.89, 511909.40.
  D-Ribose 5-phosphate <=> 5-Phospho-alpha-D-ribose 1-diphosphate. ATP + D-Ribose 5-phosphate <=> AMP + 5-Phospho-alpha-D-ribose 1-diphosphate (R01049, EC 2.7.6.1). Catalysed by ribose-phosphate pyrophosphokinase: 506321.310, 506839.80, 507773.60, 507809.30, 508717.30, 510431.250, 511661.90.
  (Glc)3 (GlcNAc)2 (Man)9 (PP-Dol)1 + Protein asparagine <=> Dolichyl diphosphate + (Glc)3 (GlcNAc)2 (Man)9 (Asn)1. Protein asparagine + G00008 <=> Dolichyl diphosphate + G00009 (R05976, EC 2.4.99.18). Catalysed by dolichyl-diphosphooligosaccharide---protein glycosyltransferase: 505163.80.
  2-Oxoadipate <=> Glutaryl-CoA. 2-Oxoadipate + CoA + NAD+ <=> Glutaryl-CoA + CO2 + NADH + H+ (R01933, EC 1.2.1.-). Catalysed by dihydrolipoyl dehydrogenase: 506701.10, 507089.270, 507757.60, 507757.70, 508933.10, 508933.20, 509379.10, 511025.110; 2-oxoglutarate dehydrogenase E2 component (dihydrolipoamide succinyltransferase): 503935.20, 506025.60.
  Malonyl-[acyl-carrier protein] + Hexadecanoyl-[acp] <=> 3-Oxostearoyl-[acp]. Hexadecanoyl-[acp] + Malonyl-[acyl-carrier protein] <=> 3-Oxostearoyl-[acp] + Acyl-carrier protein + CO2 (R07762, EC 2.3.1.179, 2.3.1.199). Catalysed by 3-oxoacyl-[acyl-carrier-protein] synthase II: 504157.20, 511109.120; elongation of very long chain fatty acids protein 6: 506661.30.
  3-Oxostearoyl-[acp] <=> (3R)-3-Hydroxyoctadecanoyl-[acyl-carrier protein]. 3-Oxostearoyl-[acp] + NADPH + H+ <=> (3R)-3-Hydroxyoctadecanoyl-[acyl-carrier protein] + NADP+ (R07763, EC 1.1.1.100). Catalysed by 3-oxoacyl-[acyl-carrier protein] reductase: 511627.150.
  Octanoic acid <=> [Lipoyl-carrier protein E2]-N6-octanoyl-L-lysine. ATP + Octanoic acid + Lipoyl-carrier protein E2 <=> [Lipoyl-carrier protein E2]-N6-octanoyl-L-lysine + AMP + Diphosphate (R12429, EC 6.3.1.20). Catalysed by lipoate---protein ligase: 509611.100, 510857.50.
  Acetyl-CoA <=> Malonyl-CoA. Malonyl-CoA <=> Acetyl-CoA + CO2 (R00233, EC 4.1.1.9). Catalysed by malonyl-CoA decarboxylase: 506401.50, 509605.10.
  Malonyl-CoA <=> Very-long-chain 3-oxoacyl-CoA. Very-long-chain acyl-CoA + Malonyl-CoA <=> Very-long-chain 3-oxoacyl-CoA + CO2 + CoA (R10825, EC 2.3.1.199). Catalysed by elongation of very long chain fatty acids protein 6: 506661.30.
  Acetoacetyl-CoA <=> Acetoacetate. Succinyl-CoA + Acetoacetate <=> Succinate + Acetoacetyl-CoA (R00410, EC 2.8.3.5). Catalysed by 3-oxoacid CoA-transferase: 504153.360, 506301.50.
  Episterol <=> 5,7,24(28)-Ergostatrienol. Episterol + 2 Ferrocytochrome b5 + Oxygen + 2 H+ <=> 5,7,24(28)-Ergostatrienol + 2 Ferricytochrome b5 + 2 H2O (R07505). Catalysed by Delta7-sterol 5-desaturase: 473111.10, 507853.10.
  Carnosine <=> beta-Alanyl-N(pi)-methyl-L-histidine. S-Adenosyl-L-methionine + Carnosine <=> S-Adenosyl-L-homocysteine + beta-Alanyl-N(pi)-methyl-L-histidine (R02144, EC 2.1.1.22). Catalysed by carnosine N-methyltransferase: 506435.430, 507739.70.
  Propanoyl-CoA <=> 2-Methylacetoacetyl-CoA. Propanoyl-CoA + Acetyl-CoA <=> CoA + 2-Methylacetoacetyl-CoA (R00927, EC 2.3.1.16). Catalysed by acetyl-CoA acyltransferase: 509463.30, 510507.20, 511389.150.
  Propanoyl-CoA <=> Enzyme N6-(S-propyldihydrolipoyl)lysine. Propanoyl-CoA + Enzyme N6-(dihydrolipoyl)lysine <=> CoA + Enzyme N6-(S-propyldihydrolipoyl)lysine (R10998, EC 2.3.1.168). Catalysed by 2-oxoisovalerate dehydrogenase E2 component (dihydrolipoyl transacylase): 507601.70, 510351.90.
  L-Glutamate <=> L-Glutamine. L-Glutamine + H2O <=> L-Glutamate + Ammonia (R00256, EC 6.3.5.5). Catalysed by carbamoyl-phosphate synthase: 508373.10.
  2-Oxoglutaramate <=> 2-Oxoglutarate. 2-Oxoglutaramate + H2O <=> 2-Oxoglutarate + Ammonia (R00269, EC 3.5.1.3). Catalysed by omega-amidase: 509979.150.
  L-Glutamate <=> (S)-1-Pyrroline-5-carboxylate. (S)-1-Pyrroline-5-carboxylate + NAD+ + 2 H2O <=> L-Glutamate + NADH + H+ (R00707, EC 1.2.1.88). Catalysed by 1-pyrroline-5-carboxylate dehydrogenase: 510943.50.
  (4R)-4-Hydroxy-2-oxoglutarate <=> L-erythro-4-Hydroxyglutamate. L-erythro-4-Hydroxyglutamate + 2-Oxoglutarate <=> (4R)-4-Hydroxy-2-oxoglutarate + L-Glutamate (R05052, EC 2.6.1.1). Catalysed by aspartate aminotransferase, cytoplasmic: 503679.10, 503841.70; aspartate aminotransferase, mitochondrial: 510945.70.
  L-erythro-4-Hydroxyglutamate <=> L-1-Pyrroline-3-hydroxy-5-carboxylate. L-1-Pyrroline-3-hydroxy-5-carboxylate + NAD+ + 2 H2O <=> L-erythro-4-Hydroxyglutamate + NADH + H+ (R04444, EC 1.2.1.88). Catalysed by 1-pyrroline-5-carboxylate dehydrogenase: 510943.50.
  L-erythro-4-Hydroxyglutamate <=> L-1-Pyrroline-3-hydroxy-5-carboxylate. L-1-Pyrroline-3-hydroxy-5-carboxylate + NADP+ + 2 H2O <=> L-erythro-4-Hydroxyglutamate + NADPH + H+ (R04445, EC 1.2.1.88). Catalysed by 1-pyrroline-5-carboxylate dehydrogenase: 510943.50.
  L-erythro-4-Hydroxyglutamate <=> L-4-Hydroxyglutamate semialdehyde. L-erythro-4-Hydroxyglutamate + NADH + H+ <=> L-4-Hydroxyglutamate semialdehyde + NAD+ + H2O (R05051, EC 1.2.1.88). Catalysed by 1-pyrroline-5-carboxylate dehydrogenase: 510943.50.
  Pyridoxine <=> Pyridoxine phosphate. ATP + Pyridoxine <=> ADP + Pyridoxine phosphate (R01909, EC 2.7.1.35). Catalysed by pyridoxine kinase: 507925.40, 509059.50.
  Glycine <=> L-2-Amino-3-oxobutanoic acid. Acetyl-CoA + Glycine <=> CoA + L-2-Amino-3-oxobutanoic acid (R00371, EC 2.3.1.29). Catalysed by glycine C-acetyltransferase: 511071.140, 511899.40.
  alpha-Aminopropiononitrile <=> Alanine. alpha-Aminopropiononitrile + 2 H2O <=> Alanine + Ammonia (R03542, EC 3.5.5.1). Catalysed by nitrilase: 510039.40.
  gamma-Amino-gamma-cyanobutanoate <=> Glutamate. gamma-Amino-gamma-cyanobutanoate + 2 H2O <=> Glutamate + Ammonia (R01887, EC 3.5.5.1). Catalysed by nitrilase: 510039.40.
  Acetate <=> Acetyl adenylate. ATP + Acetate <=> Diphosphate + Acetyl adenylate (R00316, EC 6.2.1.1). Catalysed by acetyl-CoA synthetase: 504427.110, 509331.30.
  Acetyl adenylate <=> Acetyl-CoA. Acetyl adenylate + CoA <=> AMP + Acetyl-CoA (R00236, EC 6.2.1.1). Catalysed by acetyl-CoA synthetase: 504427.110, 509331.30.
  Acetaldehyde <=> Acetate. Acetaldehyde + NAD+ + H2O <=> Acetate + NADH + H+ (R00710, EC 1.2.1.3). Catalysed by aldehyde dehydrogenase (NAD+): 507023.120, 511751.120.
  Acetyl phosphate <=> Acetate. Acetyl phosphate + H2O <=> Acetate + Orthophosphate (R00317, EC 3.6.1.7). Catalysed by acylphosphatase: 504047.34.
  Pyruvate <=> Acetyl-CoA. Pyruvate + CoA + NAD+ <=> Acetyl-CoA + CO2 + NADH + H+ (R00209, EC 1.2.1.104). Catalysed by pyruvate dehydrogenase E1 component subunit alpha: 507831.70, 511261.160; pyruvate dehydrogenase E1 component subunit beta: 510091.80, 510421.320; dihydrolipoyl dehydrogenase: 506701.10, 507089.270, 507757.60, 507757.70, 508933.10, 508933.20, 509379.10, 511025.110; pyruvate dehydrogenase E2 component (dihydrolipoyllysine-residue acetyltransferase): 509717.20, 510105.170, 511367.70.
  L-Cysteate <=> 3-Sulfopyruvate. L-Cysteate + 2-Oxoglutarate <=> 3-Sulfopyruvate + L-Glutamate (R02433, EC 2.6.1.1). Catalysed by aspartate aminotransferase, cytoplasmic: 503679.10, 503841.70; aspartate aminotransferase, mitochondrial: 510945.70.
  Pyruvate <=> Mercaptopyruvate. Mercaptopyruvate + Thioredoxin <=> Hydrogen sulfide + Pyruvate + Thioredoxin disulfide (R03105, EC 2.8.1.2). Catalysed by thiosulfate/3-mercaptopyruvate sulfurtransferase: 508173.40.
  3-Sulfinylpyruvate <=> 3-Sulfino-L-alanine. 3-Sulfino-L-alanine + 2-Oxoglutarate <=> 3-Sulfinylpyruvate + L-Glutamate (R02619, EC 2.6.1.1). Catalysed by aspartate aminotransferase, cytoplasmic: 503679.10, 503841.70; aspartate aminotransferase, mitochondrial: 510945.70.
  L-Cysteine + [Enzyme]-cysteine <=> [Enzyme]-S-sulfanylcysteine. [Enzyme]-cysteine + L-Cysteine <=> [Enzyme]-S-sulfanylcysteine + L-Alanine (R07460, EC 2.8.1.7). Catalysed by cysteine desulfurase: 506629.70, 509831.10.
  Mercaptopyruvate <=> L-Cysteine. L-Cysteine + 2-Oxoglutarate <=> Mercaptopyruvate + Glutamate (R00896, EC 2.6.1.1). Catalysed by aspartate aminotransferase, cytoplasmic: 503679.10, 503841.70; aspartate aminotransferase, mitochondrial: 510945.70.
  Phosphoenolpyruvate <=> Pyruvate. Nucleoside triphosphate + Pyruvate <=> NDP + Phosphoenolpyruvate (R02320, EC 2.7.1.40). Catalysed by pyruvate kinase: 507993.390, 511281.60.
  2-Oxoglutarate <=> Succinyl-CoA. 2-Oxoglutarate + CoA + NAD+ <=> Succinyl-CoA + CO2 + NADH + H+ (R08549, EC 1.2.1.105). Catalysed by 2-oxoglutarate dehydrogenase E1 component: 506337.70, 510717.30, 510797.10; dihydrolipoyl dehydrogenase: 506701.10, 507089.270, 507757.60, 507757.70, 508933.10, 508933.20, 509379.10, 511025.110; 2-oxoglutarate dehydrogenase E2 component (dihydrolipoamide succinyltransferase): 503935.20, 506025.60.
  trans,trans-Farnesyl diphosphate <=> Squalene. 2 trans,trans-Farnesyl diphosphate + NADPH + H+ <=> Squalene + 2 Diphosphate + NADP+ (R06223, EC 2.5.1.21). Catalysed by farnesyl-diphosphate farnesyltransferase: 507897.20, 508369.20.
  Lanosterol <=> 4,4-Dimethyl-5alpha-cholesta-8,14,24-trien-3beta-ol. Lanosterol + 6 Reduced ferredoxin + 6 H+ + 3 Oxygen <=> 4,4-Dimethyl-5alpha-cholesta-8,14,24-trien-3beta-ol + Formate + 6 Oxidized ferredoxin + 4 H2O (R12323, EC 1.14.15.36). Catalysed by sterol 14alpha-demethylase: 506297.260, 510101.50.
  Succinate semialdehyde <=> 2,4-Dihydroxyhept-2-enedioate. Succinate semialdehyde + Pyruvate <=> 2,4-Dihydroxyhept-2-enedioate (R01647, EC 4.1.2.52). Catalysed by 4-hydroxy-2-oxoheptanedioate aldolase: 507081.130.
  2-Methylpropanoyl-CoA <=> 2-Methylprop-2-enoyl-CoA. 2-Methylpropanoyl-CoA + Acceptor <=> 2-Methylprop-2-enoyl-CoA + Reduced acceptor (R02661, EC 1.3.8.7). Catalysed by acyl-CoA dehydrogenase: 509153.120, 510303.290.
  2-Methylprop-2-enoyl-CoA <=> (S)-3-Hydroxyisobutyryl-CoA. 2-Methylprop-2-enoyl-CoA + H2O <=> (S)-3-Hydroxyisobutyryl-CoA (R04224, EC 4.2.1.17). Catalysed by enoyl-CoA hydratase: 508153.130.
  (S)-3-Hydroxyisobutyryl-CoA <=> (S)-3-Hydroxyisobutyrate. (S)-3-Hydroxyisobutyryl-CoA + H2O <=> CoA + (S)-3-Hydroxyisobutyrate (R05064, EC 3.1.2.4). Catalysed by 3-hydroxyisobutyryl-CoA hydrolase: 511529.160.
  (S)-Methylmalonate semialdehyde <=> Methylmalonate. (S)-Methylmalonate semialdehyde + NAD+ + H2O <=> Methylmalonate + NADH + H+ (R03869, EC 1.2.1.3). Catalysed by aldehyde dehydrogenase (NAD+): 507023.120, 511751.120.
  2-Methylpropanoyl-CoA <=> [Dihydrolipoyllysine-residue (2-methylpropanoyl)transferase] S-(2-methylpropanoyl)dihydrolipoyllysine. 2-Methylpropanoyl-CoA + Enzyme N6-(dihydrolipoyl)lysine <=> CoA + [Dihydrolipoyllysine-residue (2-methylpropanoyl)transferase] S-(2-methylpropanoyl)dihydrolipoyllysine (R02662, EC 2.3.1.168). Catalysed by 2-oxoisovalerate dehydrogenase E2 component (dihydrolipoyl transacylase): 507601.70, 510351.90.
  D-Ribulose 5-phosphate <=> D-Ribulose. ATP + D-Ribulose <=> ADP + D-Ribulose 5-phosphate (R01526, EC 2.7.1.16). Catalysed by L-ribulokinase: 508625.150, 509757.49, 509759.10.
  Guanosine 3'-diphosphate 5'-triphosphate <=> Guanosine 3',5'-bis(diphosphate). Guanosine 3'-diphosphate 5'-triphosphate + H2O <=> Guanosine 3',5'-bis(diphosphate) + Orthophosphate (R03409, EC 3.6.1.11). Catalysed by exopolyphosphatase: 504797.10, 511577.110.
  GDP <=> GTP. GTP + Pyruvate <=> GDP + Phosphoenolpyruvate (R00430, EC 2.7.1.40). Catalysed by pyruvate kinase: 507993.390, 511281.60.
  GTP <=> 3',5'-Cyclic GMP. GTP <=> 3',5'-Cyclic GMP + Diphosphate (R00434, EC 4.6.1.1). Catalysed by adenylate cyclase: 506355.20.
  3',5'-Cyclic GMP <=> GMP. 3',5'-Cyclic GMP + H2O <=> GMP (R01234, EC 3.1.4.17). Catalysed by 3',5'-cyclic-nucleotide phosphodiesterase: 509805.20.
  Guanosine <=> Guanine. Guanosine + H2O <=> Guanine + D-Ribose (R01677, EC 3.2.2.1). Catalysed by purine nucleosidase: 508153.640, 510315.10.
  Guanine <=> GMP. GMP + Diphosphate <=> Guanine + 5-Phospho-alpha-D-ribose 1-diphosphate (R01229, EC 2.4.2.8). Catalysed by hypoxanthine phosphoribosyltransferase: 506457.30, 509693.70.
  Xanthosine <=> Xanthine. Xanthosine + H2O <=> Xanthine + D-Ribose (R02143, EC 3.2.2.1). Catalysed by purine nucleosidase: 508153.640, 510315.10.
  Xanthine <=> Xanthosine 5'-phosphate. Xanthosine 5'-phosphate + Diphosphate <=> Xanthine + 5-Phospho-alpha-D-ribose 1-diphosphate (R02142, EC 2.4.2.8). Catalysed by hypoxanthine phosphoribosyltransferase: 506457.30, 509693.70.
  dGTP <=> dGMP. dGTP + H2O <=> dGMP + Diphosphate (R01855, EC 3.6.1.-). Catalysed by XTP/dITP diphosphohydrolase: 504103.6, 508307.184.
  Deoxyguanosine <=> dGMP. dGMP + H2O <=> Deoxyguanosine + Orthophosphate (R01968, EC 3.1.3.89). Catalysed by 5'-deoxynucleotidase: 508461.150.
  Dihydrofolate <=> Folate. Dihydrofolate + NAD+ <=> Folate + NADH + H+ (R02235, EC 1.5.1.3). Catalysed by dihydrofolate reductase / thymidylate synthase: 509153.90.
  Folate <=> Tetrahydrofolate. Tetrahydrofolate + 2 NAD+ <=> Folate + 2 NADH + 2 H+ (R00937, EC 1.5.1.3). Catalysed by dihydrofolate reductase / thymidylate synthase: 509153.90.
  Tetrahydrofolate <=> 10-Formyltetrahydrofolate. L-Methionyl-tRNA + 10-Formyltetrahydrofolate <=> Tetrahydrofolate + N-Formylmethionyl-tRNA (R03940, EC 2.1.2.9). Catalysed by methionyl-tRNA formyltransferase: 510031.60.
  Folate <=> Tetrahydrofolate. Tetrahydrofolate + 2 NADP+ <=> Folate + 2 NADPH + 2 H+ (R00940, EC 1.5.1.3). Catalysed by dihydrofolate reductase / thymidylate synthase: 509153.90.
  Dihydrofolate <=> Folate. Dihydrofolate + NADP+ <=> Folate + NADPH + H+ (R02236, EC 1.5.1.3). Catalysed by dihydrofolate reductase / thymidylate synthase: 509153.90.
  Thiosulfate <=> Sulfite. Thiosulfate + Cyanide ion <=> Sulfite + Thiocyanate (R01931, EC 2.8.1.1). Catalysed by thiosulfate/3-mercaptopyruvate sulfurtransferase: 508173.40.
  P1,P4-Bis(5'-adenosyl)tetraphosphate <=> ADP. P1,P4-Bis(5'-adenosyl)tetraphosphate + H2O <=> 2 ADP (R00125, EC 3.6.1.41). Catalysed by bis(5'-nucleosyl)-tetraphosphatase (symmetrical): 504411.30, 505009.30.
  AMP <=> Adenosine. ATP + Adenosine <=> ADP + AMP (R00185, EC 2.7.1.20). Catalysed by adenosine kinase: 506705.20, 509051.40, 509965.370.
  Adenosine <=> Adenine. Adenosine + H2O <=> Adenine + D-Ribose (R01245, EC 3.2.2.1). Catalysed by purine nucleosidase: 508153.640, 510315.10.
  AMP <=> Adenine. AMP + Diphosphate <=> Adenine + 5-Phospho-alpha-D-ribose 1-diphosphate (R00190, EC 2.4.2.7). Catalysed by adenine phosphoribosyltransferase: 507519.140, 508207.74.
  ATP <=> 3',5'-Cyclic AMP. ATP <=> 3',5'-Cyclic AMP + Diphosphate (R00089, EC 4.6.1.1). Catalysed by adenylate cyclase: 506355.20.
  3',5'-Cyclic AMP <=> AMP. 3',5'-Cyclic AMP + H2O <=> AMP (R00191, EC 3.1.4.17, 3.1.4.53). Catalysed by 3',5'-cyclic-nucleotide phosphodiesterase: 509805.20; cAMP-specific phosphodiesterase 4: 506697.20; cAMP-specific phosphodiesterase: 508277.100, 508277.110, 509943.20.
  dATP <=> dADP. dATP + Pyruvate <=> dADP + Phosphoenolpyruvate (R01138, EC 2.7.1.40). Catalysed by pyruvate kinase: 507993.390, 511281.60.
  dADP <=> dAMP. ATP + dAMP <=> ADP + dADP (R01547, EC 2.7.4.3). Catalysed by adenylate kinase: 503479.30, 506195.80, 506195.90, 506855.180, 507883.80, 509733.180, 510243.50, 510575.180; adenylate kinase: 507023.280, 509171.47.
  dAMP <=> Deoxyadenosine. dAMP + H2O <=> Deoxyadenosine + Orthophosphate (R02088, EC 3.1.3.89). Catalysed by 5'-deoxynucleotidase: 508461.150.
  1-(5'-Phosphoribosyl)-5-amino-4-imidazolecarboxamide <=> 5-Amino-4-imidazolecarboxyamide. 1-(5'-Phosphoribosyl)-5-amino-4-imidazolecarboxamide + Diphosphate <=> 5-Amino-4-imidazolecarboxyamide + 5-Phospho-alpha-D-ribose 1-diphosphate (R04378, EC 2.4.2.7). Catalysed by adenine phosphoribosyltransferase: 507519.140, 508207.74.
  Inosine <=> Hypoxanthine. Inosine + H2O <=> Hypoxanthine + D-Ribose (R01770, EC 3.2.2.1). Catalysed by purine nucleosidase: 508153.640, 510315.10.
  IMP <=> Hypoxanthine. IMP + Diphosphate <=> Hypoxanthine + 5-Phospho-alpha-D-ribose 1-diphosphate (R01132, EC 2.4.2.8). Catalysed by hypoxanthine phosphoribosyltransferase: 506457.30, 509693.70.
  IMP <=> GMP. IMP + Ammonia + NADP+ <=> GMP + NADPH + H+ (R01134, EC 1.7.1.7). Catalysed by GMP reductase: 508909.20.
  Dimethylallyl diphosphate <=> tRNA containing 6-isopentenyladenosine. Dimethylallyl diphosphate + tRNA adenine <=> Diphosphate + tRNA containing 6-isopentenyladenosine (R01122, EC 2.5.1.75). Catalysed by tRNA dimethylallyltransferase: 507951.250.
  3-Methyl-2-oxobutanoic acid <=> [Dihydrolipoyllysine-residue (2-methylpropanoyl)transferase] S-(2-methylpropanoyl)dihydrolipoyllysine. 3-Methyl-2-oxobutanoic acid + Enzyme N6-(lipoyl)lysine <=> [Dihydrolipoyllysine-residue (2-methylpropanoyl)transferase] S-(2-methylpropanoyl)dihydrolipoyllysine + CO2 (R01701, EC 1.2.4.4). Catalysed by 2-oxoisovalerate dehydrogenase E1 component subunit alpha: 506853.50, 508781.110; 2-oxoisovalerate dehydrogenase E1 component subunit beta: 506295.160, 511469.100.
  2-Oxobutanoate <=> 2-(alpha-Hydroxypropyl)thiamine diphosphate. 2-Oxobutanoate + Thiamin diphosphate <=> 2-(alpha-Hydroxypropyl)thiamine diphosphate + CO2 (R10996, EC 1.2.4.4). Catalysed by 2-oxoisovalerate dehydrogenase E1 component subunit alpha: 506853.50, 508781.110; 2-oxoisovalerate dehydrogenase E1 component subunit beta: 506295.160, 511469.100.
  2-(alpha-Hydroxypropyl)thiamine diphosphate <=> Enzyme N6-(S-propyldihydrolipoyl)lysine. 2-(alpha-Hydroxypropyl)thiamine diphosphate + Enzyme N6-(lipoyl)lysine <=> Enzyme N6-(S-propyldihydrolipoyl)lysine + Thiamin diphosphate (R10997, EC 1.2.4.4). Catalysed by 2-oxoisovalerate dehydrogenase E1 component subunit alpha: 506853.50, 508781.110; 2-oxoisovalerate dehydrogenase E1 component subunit beta: 506295.160, 511469.100.
  (S)-3-Methyl-2-oxopentanoic acid <=> [Dihydrolipoyllysine-residue (2-methylpropanoyl)transferase] S-(2-methylbutanoyl)dihydrolipoyllysine. (S)-3-Methyl-2-oxopentanoic acid + Enzyme N6-(lipoyl)lysine <=> [Dihydrolipoyllysine-residue (2-methylpropanoyl)transferase] S-(2-methylbutanoyl)dihydrolipoyllysine + CO2 (R04225, EC 1.2.4.4). Catalysed by 2-oxoisovalerate dehydrogenase E1 component subunit alpha: 506853.50, 508781.110; 2-oxoisovalerate dehydrogenase E1 component subunit beta: 506295.160, 511469.100.
  (S)-2-Methylbutanoyl-CoA <=> [Dihydrolipoyllysine-residue (2-methylpropanoyl)transferase] S-(2-methylbutanoyl)dihydrolipoyllysine. (S)-2-Methylbutanoyl-CoA + Enzyme N6-(dihydrolipoyl)lysine <=> CoA + [Dihydrolipoyllysine-residue (2-methylpropanoyl)transferase] S-(2-methylbutanoyl)dihydrolipoyllysine (R03174, EC 2.3.1.168). Catalysed by 2-oxoisovalerate dehydrogenase E2 component (dihydrolipoyl transacylase): 507601.70, 510351.90.
  D-Fructose <=> D-Fructose 6-phosphate. ATP + D-Fructose <=> ADP + D-Fructose 6-phosphate (R00760, EC 2.7.1.1). Catalysed by hexokinase: 508951.20, 510121.20.
  D-Fructose 1-phosphate <=> Glycerone phosphate. D-Fructose 1-phosphate <=> Glycerone phosphate + D-Glyceraldehyde (R02568, EC 4.1.2.13). Catalysed by fructose-bisphosphate aldolase, class I: 504163.40, 504163.50, 510301.10, 510301.20.
  alpha-D-Glucose <=> beta-D-Glucose (R01602, EC 5.1.3.3). Catalysed by aldose 1-epimerase: 504425.90, 509331.180.
  beta-D-Glucose <=> beta-D-Glucose 6-phosphate. ATP + beta-D-Glucose <=> ADP + beta-D-Glucose 6-phosphate (R01600, EC 2.7.1.1, 2.7.1.2). Catalysed by hexokinase: 508951.20, 510121.20; glucokinase: 510187.100.
  Cytidine <=> Uridine. Cytidine + H2O <=> Uridine + Ammonia (R01878, EC 3.5.4.5). Catalysed by cytidine deaminase: 510053.60, 511321.23.
  CDP <=> CMP. ATP + CMP <=> ADP + CDP (R00512, EC 2.7.4.14). Catalysed by UMP-CMP kinase 2, mitochondrial: 506893.100.
  dUDP <=> dUMP. ATP + dUMP <=> ADP + dUDP (R02098, EC 2.7.4.9). Catalysed by dTMP kinase: 506685.30, 509663.30.
  L-Serine <=> D-Serine (R00589, EC 5.1.1.18). Catalysed by serine racemase: 506825.70.
  L-Serine <=> L-Cysteine. L-Serine + Hydrogen sulfide <=> L-Cysteine + H2O (R00891, EC 4.2.1.22). Catalysed by cystathionine beta-synthase: 506905.50, 508175.360, 508177.110, 508177.120, 508241.140, 509149.9, 510381.10, 511691.10, 511691.20.
  L-Serine <=> 5,10-Methylenetetrahydromethanopterin. L-Serine + 5,6,7,8-Tetrahydromethanopterin <=> 5,10-Methylenetetrahydromethanopterin + Glycine + H2O (R09099, EC 2.1.2.1). Catalysed by glycine hydroxymethyltransferase: 509937.150, 510407.90.
  D-Glycerate <=> 2-Hydroxy-3-oxopropanoate. D-Glycerate + NAD+ <=> 2-Hydroxy-3-oxopropanoate + NADH + H+ (R01745, EC 1.1.1.60). Catalysed by 2-hydroxy-3-oxopropionate reductase: 507017.40.
  D-Glycerate <=> 2-Hydroxy-3-oxopropanoate. D-Glycerate + NADP+ <=> 2-Hydroxy-3-oxopropanoate + NADPH + H+ (R01747, EC 1.1.1.60). Catalysed by 2-hydroxy-3-oxopropionate reductase: 507017.40.
  Heme <=> Heme O. Heme + H2O + trans,trans-Farnesyl diphosphate <=> Heme O + Diphosphate (R07411, EC 2.5.1.141). Catalysed by heme o synthase: 509601.59, 509767.59.
  Heme O <=> Heme A. Heme O + H2O + 2 Acceptor <=> Heme A + 2 Reduced acceptor (R07412, EC 1.17.99.9). Catalysed by heme a synthase: 511211.70.
  Hydroxyproline <=> L-1-Pyrroline-3-hydroxy-5-carboxylate. Hydroxyproline + NAD+ <=> L-1-Pyrroline-3-hydroxy-5-carboxylate + NADH + H+ (R03291, EC 1.5.1.2). Catalysed by pyrroline-5-carboxylate reductase: 506857.20, 509207.90.
  Hydroxyproline <=> L-1-Pyrroline-3-hydroxy-5-carboxylate. Hydroxyproline + NADP+ <=> L-1-Pyrroline-3-hydroxy-5-carboxylate + NADPH + H+ (R03293, EC 1.5.1.2). Catalysed by pyrroline-5-carboxylate reductase: 506857.20, 509207.90.
  L-Proline <=> D-Proline (R01255, EC 5.1.1.4). Catalysed by proline racemase: 430737.10, 506795.80, 509935.29.
  alpha-D-Ribose 1-phosphate <=> D-Ribose 5-phosphate (R01057, EC 5.4.2.2). Catalysed by phosphoglucomutase: 506405.10, 508637.90, 511911.130.
  UMP <=> Uracil. UMP + Diphosphate <=> Uracil + 5-Phospho-alpha-D-ribose 1-diphosphate (R00966, EC 2.4.2.9). Catalysed by uracil phosphoribosyltransferase: 506435.410, 507739.40.
  Riboflavin <=> FMN. FMN + H2O <=> Riboflavin + Orthophosphate (R00548, EC 3.1.3.2). Catalysed by tartrate-resistant acid phosphatase type 5: 503723.60, 507747.230.
  Thiamin diphosphate <=> Thiamin triphosphate. Thiamin diphosphate + ADP <=> Thiamin triphosphate + AMP (R11319, EC 2.7.4.3). Catalysed by adenylate kinase: 503479.30, 506195.80, 506195.90, 506855.180, 507883.80, 509733.180, 510243.50, 510575.180.
  1-Phosphatidyl-D-myo-inositol <=> Inositol 1-phosphate. 1-Phosphatidyl-D-myo-inositol + H2O <=> Inositol 1-phosphate + 1,2-Diacyl-sn-glycerol (R03332, EC 3.1.4.11). Catalysed by phosphatidylinositol phospholipase C, delta: 504149.160.
  Inositol 1-phosphate <=> myo-Inositol. Inositol 1-phosphate + H2O <=> myo-Inositol + Orthophosphate (R01185, EC 3.1.3.25). Catalysed by myo-inositol-1(or 4)-monophosphatase: 507047.120, 509179.140.
  myo-Inositol + CDP-diacylglycerol <=> 1-Phosphatidyl-D-myo-inositol. CDP-diacylglycerol + myo-Inositol <=> CMP + 1-Phosphatidyl-D-myo-inositol (R01802, EC 2.7.8.11). Catalysed by CDP-diacylglycerol--inositol 3-phosphatidyltransferase: 503925.80, 510349.50.
  1-Phosphatidyl-D-myo-inositol <=> 1-Phosphatidyl-1D-myo-inositol 3-phosphate. ATP + 1-Phosphatidyl-D-myo-inositol <=> ADP + 1-Phosphatidyl-1D-myo-inositol 3-phosphate (R03362, EC 2.7.1.137). Catalysed by phosphatidylinositol 3-kinase: 506475.14, 511903.160.
  1-Phosphatidyl-D-myo-inositol <=> 1-Phosphatidyl-1D-myo-inositol 3-phosphate. 1-Phosphatidyl-1D-myo-inositol 3-phosphate + H2O <=> 1-Phosphatidyl-D-myo-inositol + Orthophosphate (R03363, EC 3.1.3.67). Catalysed by phosphatidylinositol-3,4,5-trisphosphate 3-phosphatase and dual-specificity protein phosphatase PTEN: 510879.160.
  (GlcN)1 (Ino(acyl)-P)1 (Man)4 (EtN)1 (P)1 <=> (GlcN)1 (Ino(acyl)-P)1 (Man)4 (EtN)2 (P)2. Phosphatidylethanolamine + G00140 <=> 1,2-Diacyl-sn-glycerol + G00141 (R05923, EC 2.7.-.-). Catalysed by GPI ethanolamine phosphate transferase 3 subunit O: 503979.10, 507667.11.
  2-Polyprenyl-6-methoxy-1,4-benzoquinone <=> 2-Polyprenyl-3-methyl-6-methoxy-1,4-benzoquinone. 2-Polyprenyl-6-methoxy-1,4-benzoquinone + S-Adenosyl-L-methionine <=> 2-Polyprenyl-3-methyl-6-methoxy-1,4-benzoquinone + S-Adenosyl-L-homocysteine (R08774). Catalysed by 2-methoxy-6-polyprenyl-1,4-benzoquinol methylase: 503823.160, 510285.60.
